Threonine and Lysine Metabolism in an organism or community that the file does not name
Subsystem of B_fragilis_enterotoxigenic (behzadk/ParaGEM), a genome-scale metabolic model of an organism or community that the file does not name. It holds 12 reactions and 13 genes.
The model file names no subsystems; reactions are grouped by the subsystem or pathway that their identifiers have in BiGG, VMH, KEGG or MetaCyc, so a group may be only a fragment of its pathway.

1. Aspartate kinase (ASPK), EC 2.7.2.4
   L-Aspartate + ATP <=> 4-Phospho-L-aspartate + ADP  (cytosol)
   Genes: ATCC43860_02687 or ATCC43860_03756

2. Aspartate-semialdehyde dehydrogenase (ASAD), EC 1.2.1.11
   L-Aspartate 4-semialdehyde + NADP+ + Phosphate <=> 4-Phospho-L-aspartate + H+ + NADPH  (cytosol)
   Genes: ATCC43860_01830

3. L-allo-threonine dehydrogenase (ATHRDHr), EC 1.1.1.381
   L-Allo-threonine + NADP+ <=> L-2-Amino-3-oxobutanoate + H+ + NADPH  (cytosol)
   Genes: ATCC43860_03089

4. Homoserine dehydrogenase (NADPH) (HSDy), EC 1.1.1.3
   L-Homoserine + NADP+ <=> L-Aspartate 4-semialdehyde + H+ + NADPH  (cytosol)
   Genes: ATCC43860_02687

5. Dihydrodipicolinate synthase (DHDPS)
   L-Aspartate 4-semialdehyde + Pyruvate => 2,3-Dihydrodipicolinate + H+ + 2 H2O  (cytosol)
   Genes: ATCC43860_03655

6. Dihydrodipicolinate reductase (NADPH) (DHDPRy), EC 1.3.1.26
   2,3-Dihydrodipicolinate + H+ + NADPH => NADP+ + 2,3,4,5-Tetrahydrodipicolinate  (cytosol)
   Genes: ATCC43860_01671

7. Tetrahydrodipicolinate succinylase (THDPS), EC 2.3.1.117
   H2O + Succinyl-CoA + 2,3,4,5-Tetrahydrodipicolinate => CoA + N-Succinyl-2-L-amino-6-oxoheptanedioate  (cytosol)
   Genes: ATCC43860_00103 or ATCC43860_01354

8. Succinyldiaminopimelate transaminase (SDPTA), EC 2.6.1.17
   2-Oxoglutarate + N-Succinyl-LL-2,6-diaminoheptanedioate <=> L-Glutamate + N-Succinyl-2-L-amino-6-oxoheptanedioate  (cytosol)
   Genes: ATCC43860_02388

9. Succinyl-diaminopimelate desuccinylase (SDPDS), EC 3.5.1.18
   H2O + N-Succinyl-LL-2,6-diaminoheptanedioate => LL-2,6-Diaminoheptanedioate + Succinate  (cytosol)
   Genes: ATCC43860_03873

10. Diaminopimelate epimerase (DAPE), EC 5.1.1.7
   LL-2,6-Diaminoheptanedioate <=> Meso-2,6-Diaminoheptanedioate  (cytosol)
   Genes: ATCC43860_00125

11. Diaminopimelate decarboxylase (DAPDC), EC 4.1.1.20
   Meso-2,6-Diaminoheptanedioate + H+ => CO2 + L-Lysine  (cytosol)
   Genes: ATCC43860_03755

12. Threonine synthase (THRS), EC 4.2.3.1
   H2O + O-Phospho-L-homoserine => Phosphate + L-Threonine  (cytosol)
   Genes: ATCC43860_02685